Cardiolipin Biosynthesis CL(i-14:0/i-13:0/i-20:0/i-15:0) (SMP0062229, PW063181)

Organism: Homo sapiens
Category: Disease

Description
Cardiolipin (CL) is an important component of the inner mitochondrial membrane where it constitutes about 20% of the total lipid composition. It is essential for the optimal function of numerous enzymes that are involved in mitochondrial energy metabolism. (Wikipedia) Cardiolipin biosynthesis occurs mainly in the mitochondria, but there also exists an alternative synthesis route for CDP-diacylglycerol that takes place in the endoplasmic reticulum. This second route may supplement this pathway. All membrane-localized enzymes are coloured dark green in the image. First, dihydroxyacetone phosphate (or glycerone phosphate) from glycolysis is used by the cytosolic enzyme glycerol-3-phosphate dehydrogenase [NAD(+)] to synthesize sn-glycerol 3-phosphate. Second, the mitochondrial outer membrane enzyme glycerol-3-phosphate acyltransferase esterifies an acyl-group to the sn-1 position of sn-glycerol 3-phosphate to form 1-acyl-sn-glycerol 3-phosphate (lysophosphatidic acid or LPA). Third, the enzyme 1-acyl-sn-glycerol-3-phosphate acyltransferase converts LPA into phosphatidic acid (PA or 1,2-diacyl-sn-glycerol 3-phosphate) by esterifying an acyl-group to the sn-2 position of the glycerol backbone. PA is then transferred to the inner mitochondrial membrane to continue cardiolipin synthesis. Fourth, magnesium-dependent phosphatidate cytidylyltransferase catalyzes the conversion of PA into CDP-diacylglycerol. Fifth, CDP-diacylglycerol--glycerol-3-phosphate 3-phosphatidyltransferase synthesizes phosphatidylglycerophosphate (PGP). Sixth, phosphatidylglycerophosphatase and protein-tyrosine phosphatase dephosphorylates PGP to form phosphatidylglycerol (PG). Last, cardiolipin synthase catalyzes the synthesis of cardiolipin by transferring a phosphatidyl group from a second CDP-diacylglycerol to PG. It requires a divalent metal cation cofactor. Newly synthesized cardiolipins undergo remodeling, a process carried out by the enzyme tafazzin. A mutated tafazzin gene disrupts this post-synthetic remodeling and causes Barth syndrome (BTHS), an X-linked human disease (PMID: 16973164). BTHS patients seem to lack acyl specificity and consequently, many potential cardiolipin species can exist (PMID: 16226238).

Steps
1. NADH + Dihydroxyacetone phosphate + Hydrogen Ion => NAD + Glycerol 3-phosphate; catalysed by Glycerol-3-phosphate dehydrogenase [NAD(+)], cytoplasmic (GPD1)
2. Isotetradecanoyl-CoA + Glycerol 3-phosphate => Coenzyme A + LPA(i-14:0/0:0); catalysed by Glycerol-3-phosphate acyltransferase 1, mitochondrial (GPAM)
3. LPA(i-14:0/0:0) + Isotridecanoyl-CoA => PA(i-14:0/i-13:0) + Coenzyme A; catalysed by 1-acyl-sn-glycerol-3-phosphate acyltransferase epsilon (AGPAT5)
4. PA(i-14:0/i-13:0) + Cytidine triphosphate => CDP-DG(i-14:0/i-13:0) + Pyrophosphate; catalysed by Phosphatidate cytidylyltransferase 2 (CDS2); EC 2.7.7.41
5. CDP-DG(i-14:0/i-13:0) + Glycerol 3-phosphate => Cytidine monophosphate + PGP(i-14:0/i-13:0); catalysed by CDP-diacylglycerol--glycerol-3-phosphate 3-phosphatidyltransferase, mitochondrial (PGS1); EC 2.7.8.5
6. Water + PGP(i-14:0/i-13:0) => PG(i-14:0/i-13:0) + Phosphate; catalysed by Phosphatidylglycerophosphatase and protein-tyrosine phosphatase 1 (PTPMT1)
7. CDP-DG(i-20:0/i-15:0) + PG(i-14:0/i-13:0) => Cytidine monophosphate + CL(i-14:0/i-13:0/i-20:0/i-15:0); catalysed by Cardiolipin synthase (CRLS1)

Linked pathways
Glycolysis via Dihydroxyacetone phosphate

Proteins
Phosphatidate cytidylyltransferase 2 (CDS2, O95674); Cardiolipin synthase (CRLS1, Q9UJA2); CDP-diacylglycerol--glycerol-3-phosphate 3-phosphatidyltransferase, mitochondrial (PGS1, Q32NB8); Glycerol-3-phosphate acyltransferase 1, mitochondrial (GPAM, Q9HCL2); Glycerol-3-phosphate dehydrogenase [NAD(+)], cytoplasmic (GPD1, P21695); Phosphatidylglycerophosphatase and protein-tyrosine phosphatase 1 (PTPMT1, Q8WUK0); 1-acyl-sn-glycerol-3-phosphate acyltransferase epsilon (AGPAT5, Q9NUQ2)

Metabolites
CDP-DG(i-14:0/i-13:0); CDP-DG(i-20:0/i-15:0); CL(i-14:0/i-13:0/i-20:0/i-15:0); Coenzyme A; Cytidine monophosphate; Cytidine triphosphate; Dihydroxyacetone phosphate; Glycerol 3-phosphate; Hydrogen Ion; Isotetradecanoyl-CoA; Isotridecanoyl-CoA; LPA(i-14:0/0:0); NAD; NADH; PA(i-14:0/i-13:0); PG(i-14:0/i-13:0); PGP(i-14:0/i-13:0); Phosphate; Pyrophosphate; Water

References
PMID 16678169, PMID 21173190, PMID 22409430, PMID 18238778, PMID 16460752, PMID 24549054, PMID 7772607, PMID 14702039, PMID 17974005